# De Novo Triacylglycerol Biosynthesis TG(8:0/14:0/i-15:0) (SMP0110108, PW111151)

Organism: Bos taurus
Category: Metabolic

## Description
A triglyceride (TG, triacylglycerol, TAG, or triacylglyceride) is an ester derived from glycerol and three fatty acids. Triglycerides are the main constituents of body fat in humans and other animals, as well as vegetable fat. They are also present in the blood to enable the bidirectional transference of adipose fat and blood glucose from the liver, and are a major component of human skin oils (Wikipedia). De novo biosynthesis of triglycerides is also known as the phosphatidic acid pathway, and it is mainly associated with the liver and adipose tissue. All membrane-localized enzymes are coloured dark green in the image. First, dihydroxyacetone phosphate (or glycerone phosphate) from glycolysis is used by the cytosolic enzyme glycerol-3-phosphate dehydrogenase [NAD(+)] to synthesize sn-glycerol 3-phosphate. Second, the mitochondrial outer membrane enzyme glycerol-3-phosphate acyltransferase esterifies an acyl-group to the sn-1 position of sn-glycerol 3-phosphate to form 1-acyl-sn-glycerol 3-phosphate (lysophosphatidic acid or LPA). The next three steps are localized to the endoplasmic reticulum membrane. The enzyme 1-acyl-sn-glycerol-3-phosphate acyltransferase converts LPA into phosphatidic acid (1,2-diacyl-sn-glycerol 3-phosphate) by esterifying an acyl-group to the sn-2 position of the glycerol backbone. Next, magnesium-dependent phosphatidate phosphatase catalyzes the conversion of phosphatidic acid into diacylglycerol. Last, the enzyme diacylglycerol O-acyltransferase synthesizes triacylglycerol from diacylglycerol and a fatty acyl-CoA.

## Proteins
Glycerol-3-phosphate dehydrogenase [NAD(+)], cytoplasmic (GPD1, Q5EA88); Dihydroxyacetone phosphate acyltransferase (GNPAT, A4IF87); Lipin 1 (LPIN1, E1BPE8); Diacylglycerol O-acyltransferase 1 (DGAT1, Q8MK44); 1-acyl-sn-glycerol-3-phosphate acyltransferase alpha (AGPAT1, Q95JH2)

## Metabolites
Coenzyme A; DG(8:0/14:0/0:0); Dihydroxyacetone phosphate; Glycerol 3-phosphate; Hydrogen Ion; Isopentadecanoyl-CoA; LPA(8:0/0:0); NAD; NADH; Octanoyl-CoA; PA(8:0/14:0); Phosphate; TG(8:0/14:0/i-15:0); Tetradecanoyl-CoA; Water

## Reactions and transport
1. NADH + Dihydroxyacetone phosphate + Hydrogen Ion => NAD + Glycerol 3-phosphate; catalyst: Glycerol-3-phosphate dehydrogenase [NAD(+)], cytoplasmic (GPD1)
2. Octanoyl-CoA + Glycerol 3-phosphate => Coenzyme A + LPA(8:0/0:0); catalyst: Dihydroxyacetone phosphate acyltransferase (GNPAT)
3. Transport: LPA(8:0/0:0) [Mitochondrial Outer Membrane] => LPA(8:0/0:0) [Endoplasmic Reticulum Membrane]
4. LPA(8:0/0:0) + Tetradecanoyl-CoA => Coenzyme A + PA(8:0/14:0); catalyst: 1-acyl-sn-glycerol-3-phosphate acyltransferase alpha (AGPAT1)
5. Water + PA(8:0/14:0) => DG(8:0/14:0/0:0) + Phosphate; catalyst: Lipin 1 (LPIN1)
6. Isopentadecanoyl-CoA + DG(8:0/14:0/0:0) => Coenzyme A + TG(8:0/14:0/i-15:0); catalyst: Diacylglycerol O-acyltransferase 1 (DGAT1)

## Linked pathways
Glycolysis via Dihydroxyacetone phosphate